One subsystem of iCN718 strain model 470.2912, a genome-scale metabolic model of Acinetobacter baumannii strain 470.2912: 3 reactions and 1 gene.

1. L arganine reversible transport via proton symport
   L-Arginine [extracellular space] + H+ [extracellular space] → L-Arginine [cytosol] + H+ [cytosol]

2. L-arginine transport via ABC system, EC 3.6.3.21
   L-Arginine [extracellular space] + ATP C10H12N5O13P3 [cytosol] + H2O [cytosol] → ADP C10H12N5O10P2 [cytosol] + L-Arginine [cytosol] + H+ [cytosol] + Phosphate [cytosol]

3. Arginine/ornithine antiporter
   L-Arginine [extracellular space] + Ornithine [cytosol] → L-Arginine [cytosol] + Ornithine [extracellular space]
   Genes: ABAYE2872

Subsystem: ARG transport